AGORA2 Salmonella enterica subsp enterica serovar Agona str 67 H 09: Vitamin B2 metabolism
Organism: Salmonella enterica subsp enterica serovar Agona str 67 H 09
15 reactions and 18 genes.

- D-ribulose 5-phosphate(2-) => 3,4-dihydroxy-2-butanone 4-phosphate + Formate + H+ in the cytosol. 3,4-Dihydroxy-2-butanone-4-phosphate synthase (EC 4.1.99.12), encoded by 1265667.3.4409_6.peg.
- 4-(1-D-Ribitylamino)-5-aminouracil + 3,4-dihydroxy-2-butanone 4-phosphate => 6,7-Dimethyl-8-(1-D-ribityl)lumazine + 2 H2O + phosphate in the cytosol. riboflavin synthase (EC 2.5.1.9), encoded by 1265667.3.420_8.peg.
- 2 6,7-Dimethyl-8-(1-D-ribityl)lumazine => 4-(1-D-Ribitylamino)-5-aminouracil + Riboflavin in the cytosol. riboflavin synthase (EC 2.5.1.9), encoded by 1265667.3.1300_10.peg.
- CTP + Riboflavin <=> CDP + FMN + H+ in the cytosol. CTP:riboflavin 5-phosphotransferase, encoded by WP_000706466.1.
- FMN + H2O => phosphate + Riboflavin in the cytosol. Acid Phosphatase (FMN) (EC 3.1.3.2), encoded by WP_000217910.1 or WP_000985574.1.
- ATP + Riboflavin => ADP + FMN + H+ in the cytosol. Riboflavin Kinase (EC 2.7.1.26), encoded by 1265667.3.2134_19_17.peg.
- ATP + FMN + H+ => FAD + Diphosphate in the cytosol. FMN Adenylyltransferase (EC 2.7.7.2), encoded by 1265667.3.2134_19_17.peg.
- 2,5-Diamino-6-(ribosylamino)-4-(3H)-pyrimidinone 5-phosphate + H2O + H+ => 5-Amino-6-(5-phosphoribosylamino)uracil + Ammonium in the cytosol. diaminohydroxyphosphoribosylaminopryrimidine deaminase (25drapp) (EC 3.5.4.26), encoded by 1265667.3.419_2_5.peg.
- 5-Amino-6-(5-phosphoribosylamino)uracil + H+ + NADPH => 5-Amino-6-(5-phosphoribitylamino)uracil + NADP+ in the cytosol. 5-amino-6-(5-phosphoribosylamino)uracil reductase (EC 1.1.1.193), encoded by 1265667.3.419_2_5.peg.
- 5-Amino-6-(5-phosphoribitylamino)uracil + H2O => 4-(1-D-Ribitylamino)-5-aminouracil + phosphate in the cytosol. pyrimidine phosphatase (EC 3.1.3.-), encoded by WP_000830109.1.
- 4 Fe2+ + 4 H+ + O2 => 4 Fe3+ + 2 H2O in the cytosol. Ferroxidase (EC 1.16.3.1), encoded by SA67_RS21125.
- GTP + 3 H2O => 2,5-Diamino-6-hydroxy-4-(5-phosphoribosylamino)-pyrimidine + Formate + 2 H+ + Diphosphate in the cytosol. GTP cyclohydrolase II (EC 3.5.4.25), encoded by 1265667.3.2596.peg.
- 2,5-Diamino-6-hydroxy-4-(5-phosphoribosylamino)-pyrimidine + H2O + H+ => 5-Amino-6-(5-phosphoribosylamino)uracil + Ammonium in the cytosol. diaminohydroxyphosphoribosylaminopyrimidine deaminase (EC 3.5.4.26), encoded by SA67_RS08990 and SA67_RS08990.
- ATP + GTP => AMP + Guanosine 3-diphosphate 5-triphosphate + H+ in the cytosol. GTP diphosphokinase (EC 2.7.6.5), encoded by SA67_RS10875 or SA67_RS13710.
- H2O + NMN => phosphate + N-Ribosylnicotinamide in the cytosol. 5-Nucleotidase (dTMP) (EC 3.1.3.35, 3.1.3.5, 3.1.3.89), encoded by (SA67_RS24740 or SA67_RS16785 or SA67_RS09370) or SA67_RS20185.

Genes: WP_000217910.1, WP_000985574.1, 1265667.3.419_2_5.peg, 1265667.3.4409_6.peg, SA67_RS08990, SA67_RS21125, 1265667.3.2134_19_17.peg, 1265667.3.2596.peg, SA67_RS10875, SA67_RS13710, SA67_RS24740, SA67_RS16785, SA67_RS09370, SA67_RS20185, WP_000830109.1, WP_000706466.1, 1265667.3.420_8.peg, 1265667.3.1300_10.peg